Pseudomonas_SEED_model (SystemsBioinformatics/pub-data): Geraniol degradation
Organism: Pseudomonas putida KT2440
4 reactions and 4 genes.
The model file names no subsystems; reactions are grouped by the subsystem or pathway that their identifiers have in BiGG, VMH, KEGG or MetaCyc, so a group may be only a fragment of its pathway.

- H2O + NAD + Geranial <=> 2 H+ + NADH + Geranic acid in the cytosol_0. R08086 (EC 1.2.1.-, 1.2.1.86), encoded by PP_1989 or PP_1147. PROTEIN_ASSOCIATION:(PP_1989 or PP_1147)
- H2O + NAD + (R)-(+)-Citronellal <=> 2 H+ + NADH + Citronellate in the cytosol_0. R08087 (EC 1.2.1.-), encoded by PP_1989 or PP_1147. PROTEIN_ASSOCIATION:(PP_1989 or PP_1147)
- H2O + NAD + (S)-(-)-Citronellal <=> 2 H+ + NADH + Citronellate in the cytosol_0. R08096 (EC 1.2.1.-), encoded by PP_1989 or PP_1147. PROTEIN_ASSOCIATION:(PP_1989 or PP_1147)
- NAD + 3-Hydroxy-5-methylhex-4-enoyl-CoA <=> H+ + NADH + 5-Methyl-3-oxo-4-hexenoyl-CoA in the cytosol_0. 3 hydroxy 5 methylhex 4 enoyl CoA NAD plus oxidoreductase (EC 1.1.1.35), encoded by PP_2047 or PP_2136. PROTEIN_ASSOCIATION:(PP_2047 or PP_2136)

Genes: PP_1989, PP_1147, PP_2047, PP_2136